Tryptophan metabolism in Archangium gephyra
Subsystem of KBase model GCF_001027285.1, a genome-scale metabolic model of Archangium gephyra. It holds 9 reactions and 8 genes.
The model file names no subsystems; reactions are grouped by the subsystem or pathway that their identifiers have in BiGG, VMH, KEGG or MetaCyc, so a group may be only a fragment of its pathway.

1. L-Tryptophan decarboxy-lyase (rxn00484_c0), EC 4.1.1.105, 4.1.1.28
   L-Tryptophan + H+ → CO2 + Tryptamine  (cytosol)
   Genes: AA314_RS44315 and AA314_RS36735
   KEGG R00685

2. 3-(indol-3-yl)pyruvate carboxy-lyase [(2-indol-3-yl)acetaldehyde-forming] (rxn01450_c0), EC 4.1.1.43, 4.1.1.74
   H+ + Indolepyruvate → CO2 + Indoleacetaldehyde  (cytosol)
   Genes: AA314_RS44315 and AA314_RS36735
   KEGG R01974

3. Indole-3-acetamide amidohydrolase (rxn02222_c0), EC 3.5.1.4
   H2O + Indole-3-acetamide → NH3 + Indoleacetate  (cytosol)
   Genes: AA314_RS38545
   KEGG R03096

4. L-tryptophan:oxygen 2,3-oxidoreductase (decyclizing) (rxn00478_c0), EC 1.13.11.11, 1.13.11.52
   O2 + L-Tryptophan → N-Formylkynurenine  (cytosol)
   Genes: AA314_RS01025
   KEGG R00678

5. N-Formyl-L-kynurenine amidohydrolase (rxn01437_c0), EC 3.5.1.9
   H2O + N-Formylkynurenine ⇌ Formate + H+ + L-Kynurenine  (cytosol)
   Genes: AA314_RS03570
   KEGG R01959

6. L-Kynurenine,NADPH:oxygen oxidoreductase (3-hydroxylating) (rxn01438_c0), EC 1.14.13.9
   NADPH + O2 + H+ + L-Kynurenine → H2O + NADP + 3-Hydroxy-L-kynurenine  (cytosol)
   Genes: AA314_RS06515
   KEGG R01960

7. 3-Hydroxy-L-kynurenine hydrolase (rxn01930_c0), EC 3.7.1.3
   H2O + 3-Hydroxy-L-kynurenine → L-Alanine + H+ + 3-Hydroxyanthranilate  (cytosol)
   Genes: AA314_RS06510
   KEGG R02668

8. 3-Hydroxyanthranilate:oxygen 3,4-oxidoreductase (decyclizing) (rxn01927_c0), EC 1.13.11.6
   O2 + 3-Hydroxyanthranilate → H+ + 2-Amino-3-carboxymuconate semialdehyde  (cytosol)
   Genes: AA314_RS06500
   KEGG R02665

9. rxn02989 (rxn02989_c0)
   2-Amino-3-carboxymuconate semialdehyde → H2O + Quinolinate  (cytosol)
   Genes: AA314_RS06500
   KEGG R04293

Genes: AA314_RS06510, AA314_RS06515, AA314_RS44315, AA314_RS36735, AA314_RS06500, AA314_RS03570, AA314_RS38545, AA314_RS01025